One subsystem of Path2Models BMID000000140307, a genome-scale metabolic model of Streptococcus pneumoniae (strain ATCC BAA-255 / R6): 21 reactions and 29 genes.
The model assigns no subsystems; reactions are grouped by the KEGG pathway of their KEGG reaction, so a group may be only a fragment of its pathway. Arrows are two-way because the pipeline did not curate directions.

1. D-fructose-1,6-bisphosphate D-glyceraldehyde-3-phosphate-lyase (glycerone-phosphate-forming), EC 4.1.2.13
   D-fructofuranose 1,6-bisphosphate(4-) <=> D-glyceraldehyde 3-phosphate + glycerone phosphate  (intracellular)
   Genes: spr0530 or MetaCyc_GJC8_537_MONOMER

2. ATP:glycerone phosphotransferase, EC 2.7.1.29
   H(+) + ADP + glycerone phosphate <=> ATP + glycerone  (intracellular)

3. 2-Phospho-D-glycerate 2,3-phosphomutase, EC 5.4.2.1, 5.4.2.4
   3-phospho-D-glycerate <=> 2-phospho-D-glycerate  (intracellular)
   Genes: spr0219 or spr0887 or spr1499 or MetaCyc_GJC8_226_MONOMER or MetaCyc_GJC8_898_MONOMER or MetaCyc_GJC8_1513_MONOMER

4. 2-phospho-D-glycerate hydro-lyase (phosphoenolpyruvate-forming), EC 4.2.1.11
   H2O + phosphoenolpyruvate <=> 2-phospho-D-glycerate  (intracellular)
   Genes: spr1036 or MetaCyc_GJC8_1048_MONOMER

5. ATP:(R)-glycerate 2-phosphotransferase, EC 2.7.1.165, 2.7.1.31
   H(+) + 2-phospho-D-glycerate + ADP <=> D-glycerate + ATP  (intracellular)
   Genes: MetaCyc_GJC8_1046_MONOMER

6. ATP:D-fructose-6-phosphate 1-phosphotransferase, EC 2.7.1.11
   H(+) + D-fructofuranose 1,6-bisphosphate(4-) + ADP <=> ATP + beta-D-fructofuranose 6-phosphate(2-)  (intracellular)
   Genes: spr0796 or MetaCyc_GJC8_807_MONOMER

7. D-Fructose-1,6-bisphosphate 1-phosphohydrolase, EC 3.1.3.11
   H2O + D-fructofuranose 1,6-bisphosphate(4-) <=> beta-D-fructofuranose 6-phosphate(2-) + phosphate  (intracellular)
   Genes: spr0796

8. O-phospho-L-serine phosphohydrolase, EC 3.1.3.2, 3.1.3.26, 3.1.3.3, 3.1.3.8
   H2O + O-phospho-L-serine <=> L-serine + phosphate  (intracellular)
   Genes: spr1033

9. 5,10-Methylenetetrahydrofolate:glycine hydroxymethyltransferase, EC 2.1.2.1
   (6R)-5,10-methylenetetrahydrofolate + H2O + glycine <=> L-serine + (6S)-5,6,7,8-tetrahydrofolate  (intracellular)
   Genes: spr0928 or MetaCyc_GJC8_940_MONOMER

10. 5,10-methylenetetrahydromethanopterin:glycine hydroxymethyltransferase, EC 2.1.2.-, 2.1.2.1
   H2O + glycine + 5,10-methylenetetrahydromethanopterin(3-) <=> L-serine + 5,6,7,8-tetrahydromethanopterin(3-)  (intracellular)
   Genes: spr0928

11. L-Serine:glyoxylate aminotransferase, EC 2.6.1.45
   L-serine + glyoxylate <=> glycine + 3-hydroxypyruvate  (intracellular)
   Genes: spr0928

12. acetyl-CoA:phosphate acetyltransferase, EC 2.3.1.8
   CoA + acetyl phosphate(2-) <=> acetyl-CoA(4-) + phosphate  (intracellular)
   Genes: spr1007 or MetaCyc_GJC8_1019_MONOMER

13. pyruvate:ferredoxin 2-oxidoreductase (CoA-acetylating), EC 1.2.7.-, 1.2.7.1
   H(+) + CO(2) + reduced ferredoxin + acetyl-CoA(4-) <=> CoA + oxidized ferredoxin + pyruvate  (intracellular)
   Genes: spr0232 or spr0415 or spr1048 or spr1049 or spr1050 or spr1051

14. ATP:pyruvate,water phosphotransferase, EC 2.7.9.2
   H2O + pyruvate + ATP <=> 2 H(+) + AMP + phosphoenolpyruvate + phosphate  (intracellular)
   Genes: spr0797

15. phosphate:oxaloacetate carboxy-lyase (adding phosphate;phosphoenolpyruvate-forming), EC 4.1.1.31
   H(+) + oxaloacetate + phosphate <=> CO(2) + H2O + phosphoenolpyruvate  (intracellular)
   Genes: spr0974

16. Formate:NAD+ oxidoreductase, EC 1.2.1.2
   formate + NAD(+) <=> NADH(2-) + CO(2)  (intracellular)

17. (S)-malate:NAD+ oxidoreductase, EC 1.1.1.299, 1.1.1.37, 1.1.1.38
   H(+) + NADH(2-) + oxaloacetate <=> NAD(+) + (S)-malate  (intracellular)
   Genes: MetaCyc_GJC8_1111_MONOMER

18. (S)-Malate:CoA ligase (ADP-forming), EC 6.2.1.9
   CoA + ATP + (S)-malate <=> (S)-malyl-CoA + ADP + phosphate  (intracellular)

19. (3S)-3-carboxy-3-hydroxypropanoyl-CoA glyoxylate-lyase (acetyl-CoA-forming), EC 4.1.3.24
   acetyl-CoA(4-) + glyoxylate <=> (S)-malyl-CoA  (intracellular)

20. ATP:acetate phosphotransferase, EC 2.7.2.1, 2.7.2.15
   acetyl phosphate(2-) + ADP <=> acetate + ATP  (intracellular)
   Genes: spr1854 or MetaCyc_GJC8_1905_MONOMER

21. S-(hydroxymethyl)glutathione synthase, EC 4.4.1.22
   formaldehyde + glutathione <=> S-(hydroxymethyl)glutathione(1-)  (intracellular)

Genes: spr0530, MetaCyc_GJC8_537_MONOMER, spr1036, MetaCyc_GJC8_1048_MONOMER, spr0219, spr0887, spr1499, MetaCyc_GJC8_226_MONOMER, MetaCyc_GJC8_898_MONOMER, MetaCyc_GJC8_1513_MONOMER, spr0796, MetaCyc_GJC8_807_MONOMER, spr1033, spr0928, MetaCyc_GJC8_940_MONOMER, spr1007, MetaCyc_GJC8_1019_MONOMER, spr1854, MetaCyc_GJC8_1905_MONOMER, spr0974, spr0232, spr0415, spr1048, spr1049, spr1050, spr1051, spr0797, MetaCyc_GJC8_1046_MONOMER, MetaCyc_GJC8_1111_MONOMER

Subsystem: Methane metabolism